Reactions with no subsystem in an organism or community that the file does not name
Subsystem of lane821s003044_shovill (franciscozorrilla/soil_auxo), a genome-scale metabolic model of an organism or community that the file does not name. It holds 5 reactions and 6 genes.

reaction | equation | compartment | EC | gene rule | PMID
Cysteine lyase (nadph) | L-Cysteine + H+ + NADPH => L-Alanine + Hydrogen sulfide + NADP+ | cytosol | - | contig00001_502 | -
Biomass reaction | 0.000223 10-Formyltetrahydrofolate + 0.513689 L-Alanine + 0.000223 S-Adenosyl-L-methionine + 0.295792 L-Arginine + 0.241055 L-Asparagine + 0.241055 L-Aspartate + 54.1248 ATP + 0.005205 Calcium + 0.005205 Chloride + 0.000576 CoA + 0.0001 Co2+ + 0.133508 CTP + 0.000709 Copper + 0.09158 L-Cysteine + 0.026166 DATP + 0.027017 DCTP + 0.027017 DGTP + 0.026166 DTTP + 0.000223 FAD + 0.006715 Fe2+ + 0.007808 Iron (Fe3+) + 0.26316 L-Glutamine + 0.26316 L-Glutamate + 0.612638 Glycine + 0.215096 GTP + 48.6015 H2O + 0.094738 L-Histidine + 0.290529 L-Isoleucine + 0.195193 Potassium + 0.450531 L-Leucine + 0.343161 L-Lysine + 0.153686 L-Methionine + 0.008675 Magnesium + 0.000223 5,10-Methylenetetrahydrofolate + 0.000691 Manganese + 0.0001 Menaquinol 8 + 0.001831 NAD+ + 0.000447 NADP+ + 0.185265 L-Phenylalanine + 0.221055 L-Proline + 0.000223 Pyridoxal 5'-phosphate + 0.000223 Riboflavin C17H20N4O6 + 0.215792 L-Serine + 0.004338 Sulfate + 0.000223 5,6,7,8-Tetrahydrofolate + 0.000223 Thiamine diphosphate + 0.253687 L-Threonine + 0.056843 L-Tryptophan + 0.137896 L-Tyrosine + 0.1 Undecaprenyl-diphospho-N-acetylmuramoyl-(N-acetylglucosamine)-L-ala-D-glu-meso-2,6-diaminopimeloyl-D-ala-D-ala + 0.144104 UTP + 0.423162 L-Valine + 0.000341 Zinc => 53.95 ADP + 53.95 H+ + 53.9457 Phosphate + 0.773903 Diphosphate | cytosol | - | - | -
1 4 dihydroxy 2 naphthoate octaprenyltransferase | 1,4-Dihydroxy-2-naphthoate + NAD+ + All-trans-Octaprenyl diphosphate => 2-Demethylmenaquinone 8 + CO2 + NADH + Diphosphate | cytosol | - | - | -
Glutaredoxin reductase | Glutaredoxin (oxidized) + 2 Reduced glutathione => Glutaredoxin (reduced) + Oxidized glutathione | cytosol | 1.8.4.2 | contig00001_13 or contig00001_153 or contig00049_2 | -
NADH oxidase | H+ + NADH + O2 => Hydrogen peroxide + NAD+ | cytosol | 1.6.3.1, 1.6.3.3 | contig00012_69 and contig00092_5 | -

Genes: contig00001_502, contig00001_13, contig00001_153, contig00049_2, contig00012_69, contig00092_5